# Metabolic pathways - Burkholderia mallei ATCC 23344 (part 3 of 10)
KEGG pathway bma01100
Organism: Burkholderia mallei ATCC 23344 (Prokaryotes > Bacteria > Betaproteobacteria > Burkholderia)
Genes are placed on KEGG's reference pathway by orthology. The organism may not use every step.

Benzoate degradation, benzoate => catechol / methylbenzoate => methylcatechol (module M00551, complete in this genome)
7. New starting compound: m-Methylbenzoate <=> 1,6-Dihydroxy-5-methylcyclohexa-2,4-dienecarboxylate. m-Methylbenzoate + NADH + Oxygen + H+ <=> 1,6-Dihydroxy-5-methylcyclohexa-2,4-dienecarboxylate + NAD+ (R05665, EC 1.14.12.-). Catalysed by benzoate/toluate 1,2-dioxygenase subunit alpha: benA; benzoate/toluate 1,2-dioxygenase subunit beta: benB; benzoate/toluate 1,2-dioxygenase reductase component: benC.
8. 1,6-Dihydroxy-5-methylcyclohexa-2,4-dienecarboxylate <=> 2,3-Dihydroxytoluene. 1,6-Dihydroxy-5-methylcyclohexa-2,4-dienecarboxylate + NAD+ <=> 2,3-Dihydroxytoluene + CO2 + NADH + H+ (R05309, EC 1.3.1.-). Catalysed by dihydroxycyclohexadiene carboxylate dehydrogenase: BMAA0184.

PreQ1 biosynthesis, GTP => 7-Aminomethyl-7-deazaguanine (module M00988, complete in this genome)
1. GTP <=> Formamidopyrimidine nucleoside triphosphate. Reaction R00428 (folE, BMAA0727, BMAA1092, BMAA0331), as in step 1 of module M00126.
2. Formamidopyrimidine nucleoside triphosphate <=> 2,5-Diaminopyrimidine nucleoside triphosphate. Reaction R05046 (folE, BMAA0727, BMAA1092, BMAA0331), as in step 2 of module M00126.
3. 2,5-Diaminopyrimidine nucleoside triphosphate <=> 2,5-Diamino-6-(5'-triphosphoryl-3',4'-trihydroxy-2'-oxopentyl)-amino-4-oxopyrimidine. Reaction R05048 (folE, BMAA0727, BMAA1092, BMAA0331), as in step 3 of module M00126.
4. 2,5-Diamino-6-(5'-triphosphoryl-3',4'-trihydroxy-2'-oxopentyl)-amino-4-oxopyrimidine <=> 7,8-Dihydroneopterin 3'-triphosphate. Reaction R04639 (folE, BMAA0727, BMAA1092, BMAA0331), as in step 4 of module M00126.
5. 7,8-Dihydroneopterin 3'-triphosphate <=> 6-Carboxy-5,6,7,8-tetrahydropterin. 7,8-Dihydroneopterin 3'-triphosphate + H2O <=> 6-Carboxy-5,6,7,8-tetrahydropterin + Acetaldehyde + Triphosphate (R09959, EC 4.1.2.50). Catalysed by 6-pyruvoyltetrahydropterin/6-carboxytetrahydropterin synthase: BMA0154.
6. 6-Carboxy-5,6,7,8-tetrahydropterin <=> 7-Carboxy-7-carbaguanine. 6-Carboxy-5,6,7,8-tetrahydropterin <=> 7-Carboxy-7-carbaguanine + Ammonia (R10002, EC 4.3.99.3). Catalysed by 7-carboxy-7-deazaguanine synthase: BMA0153.
7. 7-Carboxy-7-carbaguanine <=> 7-Cyano-7-carbaguanine. 2 ATP + Ammonia + 7-Carboxy-7-carbaguanine <=> 2 AMP + 2 Diphosphate + 7-Cyano-7-carbaguanine (R09978, EC 6.3.4.20). Catalysed by 7-cyano-7-deazaguanine synthase: BMA0152.
8. 7-Cyano-7-carbaguanine <=> 7-Aminomethyl-7-carbaguanine. 7-Aminomethyl-7-carbaguanine + 2 NADP+ <=> 7-Cyano-7-carbaguanine + 2 NADPH + 2 H+ (R07605, EC 1.7.1.13). Catalysed by 7-cyano-7-deazaguanine reductase: BMA0180.

Shikimate pathway, phosphoenolpyruvate + erythrose-4P => chorismate (module M00022, complete in this genome)
1. Phosphoenolpyruvate + D-Erythrose 4-phosphate <=> 2-Dehydro-3-deoxy-D-arabino-heptonate 7-phosphate. Phosphoenolpyruvate + D-Erythrose 4-phosphate + H2O <=> 2-Dehydro-3-deoxy-D-arabino-heptonate 7-phosphate + Orthophosphate (R01826, EC 2.5.1.54). Catalysed by 3-deoxy-7-phosphoheptulonate synthase: BMA2339, BMAA0987.
2. 2-Dehydro-3-deoxy-D-arabino-heptonate 7-phosphate <=> 3-Dehydroquinate. 2-Dehydro-3-deoxy-D-arabino-heptonate 7-phosphate <=> 3-Dehydroquinate + Orthophosphate (R03083, EC 4.2.3.4). Catalysed by 3-dehydroquinate synthase: aroB (BMA2746).
3. 3-Dehydroquinate <=> 3-Dehydroshikimate. 3-Dehydroquinate <=> 3-Dehydroshikimate + H2O (R03084, EC 4.2.1.10). Catalysed by 3-dehydroquinate dehydratase II: aroQ-1 (BMA2500), aroQ-2 (BMAA0849).
4. 3-Dehydroshikimate <=> Shikimate. Shikimate + NADP+ <=> 3-Dehydroshikimate + NADPH + H+ (R02413, EC 1.1.1.25). Catalysed by shikimate dehydrogenase: aroE (BMA2494).
5. Shikimate <=> Shikimate 3-phosphate. ATP + Shikimate <=> ADP + Shikimate 3-phosphate (R02412, EC 2.7.1.71). Catalysed by shikimate kinase: aroK (BMA2747).
6. Shikimate 3-phosphate <=> 5-O-(1-Carboxyvinyl)-3-phosphoshikimate. Phosphoenolpyruvate + Shikimate 3-phosphate <=> Orthophosphate + 5-O-(1-Carboxyvinyl)-3-phosphoshikimate (R03460, EC 2.5.1.19). Catalysed by 3-phosphoshikimate 1-carboxyvinyltransferase: BMA0235, BMA0430.
7. 5-O-(1-Carboxyvinyl)-3-phosphoshikimate <=> Chorismate. 5-O-(1-Carboxyvinyl)-3-phosphoshikimate <=> Chorismate + Orthophosphate (R01714, EC 4.2.3.5). Catalysed by chorismate synthase: aroC (BMA0946).

Betaine degradation, bacteria, betaine => pyruvate (module M00975, complete in this genome)
1. Betaine <=> N,N-Dimethylglycine. Betaine + NADH + H+ + Oxygen <=> N,N-Dimethylglycine + NAD+ + Formaldehyde + H2O (R13016, EC 1.14.13.251). Catalysed by glycine betaine monooxygenase A: BMAA0478; glycine betaine monooxygenase B: BMAA0479.
2. N,N-Dimethylglycine <=> Sarcosine. N,N-Dimethylglycine + 2 Oxidized ferredoxin + H2O <=> Sarcosine + Formaldehyde + 2 Reduced ferredoxin + 2 H+ (R13028, EC 1.5.7.3). Catalysed by N,N-dimethylglycine/sarcosine dehydrogenase: BMAA0474; N,N-dimethylglycine/sarcosine dehydrogenase ferredoxin subunit: BMAA0475; N,N-dimethylglycine/sarcosine catabolism electron transfer flavoprotein subunit alpha: BMAA0476; N,N-dimethylglycine/sarcosine catabolism electron transfer flavoprotein subunit beta: BMAA0477.
3. Sarcosine <=> Glycine. Sarcosine + H2O + Oxygen <=> Glycine + Formaldehyde + Hydrogen peroxide (R00610, EC 1.5.3.1). Catalysed by sarcosine oxidase, subunit alpha: BMAA0892. Alternatively: Sarcosine + Tetrahydrofolate + Oxygen <=> Glycine + 5,10-Methylenetetrahydrofolate + Hydrogen peroxide (R12967, EC 1.5.3.24). Catalysed by sarcosine oxidase, subunit alpha: BMAA0892. Alternatively: Sarcosine + 2 Oxidized ferredoxin + H2O <=> Glycine + Formaldehyde + 2 Reduced ferredoxin + 2 H+ (R13029, EC 1.5.7.3). Catalysed by N,N-dimethylglycine/sarcosine dehydrogenase: BMAA0474; N,N-dimethylglycine/sarcosine dehydrogenase ferredoxin subunit: BMAA0475; N,N-dimethylglycine/sarcosine catabolism electron transfer flavoprotein subunit alpha: BMAA0476; N,N-dimethylglycine/sarcosine catabolism electron transfer flavoprotein subunit beta: BMAA0477.
4. Glycine <=> L-Serine. 5,10-Methylenetetrahydrofolate + Glycine + H2O <=> Tetrahydrofolate + L-Serine (R00945, EC 2.1.2.1). Catalysed by glycine hydroxymethyltransferase: glyA-1 (BMA2075), glyA-2 (BMAA0471).
5. L-Serine <=> Pyruvate. L-Serine <=> Pyruvate + Ammonia (R00220, EC 4.3.1.17, 4.3.1.19). Catalysed by L-serine dehydratase: sdaA (BMA2991); threonine dehydratase: ilvA (BMA0181), tdcB (BMA1494), BMAA1006.

UDP-MurNAc biosynthesis, Fru-6P => UDP-MurNAc (module M00995, complete in this genome)
1. D-Fructose 6-phosphate <=> D-Glucosamine 6-phosphate. L-Glutamine + D-Fructose 6-phosphate <=> L-Glutamate + D-Glucosamine 6-phosphate (R00768, EC 2.6.1.16). Catalysed by glutamine---fructose-6-phosphate transaminase (isomerizing): glmS-1 (BMA3059), BMA3170, glmS-2 (BMA3379).
2. D-Glucosamine 6-phosphate <=> alpha-D-Glucosamine 1-phosphate. alpha-D-Glucosamine 1-phosphate <=> D-Glucosamine 6-phosphate (R02060, EC 5.4.2.10). Catalysed by phosphoglucosamine mutase: glmM (BMA0779).
3. alpha-D-Glucosamine 1-phosphate <=> N-Acetyl-alpha-D-glucosamine 1-phosphate. Acetyl-CoA + alpha-D-Glucosamine 1-phosphate <=> CoA + N-Acetyl-alpha-D-glucosamine 1-phosphate (R05332, EC 2.3.1.157). Catalysed by bifunctional UDP-N-acetylglucosamine pyrophosphorylase / glucosamine-1-phosphate N-acetyltransferase: glmU (BMA3380).
4. N-Acetyl-alpha-D-glucosamine 1-phosphate <=> UDP-N-acetyl-alpha-D-glucosamine. UTP + N-Acetyl-alpha-D-glucosamine 1-phosphate <=> Diphosphate + UDP-N-acetyl-alpha-D-glucosamine (R00416, EC 2.7.7.23). Catalysed by bifunctional UDP-N-acetylglucosamine pyrophosphorylase / glucosamine-1-phosphate N-acetyltransferase: glmU.
5. UDP-N-acetyl-alpha-D-glucosamine <=> UDP-N-acetyl-3-(1-carboxyvinyl)-D-glucosamine. Phosphoenolpyruvate + UDP-N-acetyl-alpha-D-glucosamine <=> UDP-N-acetyl-3-(1-carboxyvinyl)-D-glucosamine + Orthophosphate (R00660, EC 2.5.1.7). Catalysed by UDP-N-acetylglucosamine 1-carboxyvinyltransferase: murA (BMA2716), BMAA1237.
6. UDP-N-acetyl-3-(1-carboxyvinyl)-D-glucosamine <=> UDP-N-acetylmuramate. UDP-N-acetylmuramate + NAD+ <=> UDP-N-acetyl-3-(1-carboxyvinyl)-D-glucosamine + NADH + H+ (R03191, EC 1.3.1.98). Catalysed by UDP-N-acetylmuramate dehydrogenase: murB (BMA0374). Alternatively: UDP-N-acetylmuramate + NADP+ <=> UDP-N-acetyl-3-(1-carboxyvinyl)-D-glucosamine + NADPH + H+ (R03192, EC 1.3.1.98). Catalysed by UDP-N-acetylmuramate dehydrogenase: murB.

Tryptophan biosynthesis, chorismate => tryptophan (module M00023, complete in this genome)
1. Chorismate <=> Anthranilate. Chorismate + Ammonia <=> Anthranilate + Pyruvate + H2O (R00985, EC 4.1.3.27). Catalysed by anthranilate synthase component I: trpE (BMAA0533); anthranilate synthase component II: trpG (BMAA0532). Alternatively: Chorismate + L-Glutamine <=> Anthranilate + Pyruvate + L-Glutamate (R00986, EC 4.1.3.27). Catalysed by anthranilate synthase component I: trpE; anthranilate synthase component II: trpG.
2. Anthranilate <=> N-(5-Phospho-D-ribosyl)anthranilate. N-(5-Phospho-D-ribosyl)anthranilate + Diphosphate <=> Anthranilate + 5-Phospho-alpha-D-ribose 1-diphosphate (R01073, EC 2.4.2.18). Catalysed by anthranilate phosphoribosyltransferase: trpD (BMAA0531).
3. N-(5-Phospho-D-ribosyl)anthranilate <=> 1-(2-Carboxyphenylamino)-1-deoxy-D-ribulose 5-phosphate (R03509, EC 5.3.1.24). Catalysed by phosphoribosylanthranilate isomerase: trpF (BMAA1722).
4. 1-(2-Carboxyphenylamino)-1-deoxy-D-ribulose 5-phosphate <=> Indoleglycerol phosphate. 1-(2-Carboxyphenylamino)-1-deoxy-D-ribulose 5-phosphate <=> Indoleglycerol phosphate + CO2 + H2O (R03508, EC 4.1.1.48). Catalysed by indole-3-glycerol phosphate synthase: trpC (BMAA0530).
5. Indoleglycerol phosphate <=> L-Tryptophan. L-Serine + Indoleglycerol phosphate <=> L-Tryptophan + D-Glyceraldehyde 3-phosphate + H2O (R02722, EC 4.2.1.20). Catalysed by tryptophan synthase alpha chain: trpA (BMAA1719); tryptophan synthase beta chain: trpB (BMAA1721).

Ornithine biosynthesis, glutamate => ornithine (module M00028, complete in this genome)
1. L-Glutamate <=> N-Acetyl-L-glutamate. Acetyl-CoA + L-Glutamate <=> CoA + N-Acetyl-L-glutamate (R00259, EC 2.3.1.1). Catalysed by glutamate N-acetyltransferase / amino-acid N-acetyltransferase: argJ (BMA2539); amino-acid N-acetyltransferase: argA (BMA1751).
2. N-Acetyl-L-glutamate <=> N-Acetyl-L-glutamate 5-phosphate. ATP + N-Acetyl-L-glutamate <=> ADP + N-Acetyl-L-glutamate 5-phosphate (R02649, EC 2.7.2.8). Catalysed by acetylglutamate kinase: argB (BMA3249).
3. N-Acetyl-L-glutamate 5-phosphate <=> N-Acetyl-L-glutamate 5-semialdehyde. N-Acetyl-L-glutamate 5-semialdehyde + Orthophosphate + NADP+ <=> N-Acetyl-L-glutamate 5-phosphate + NADPH + H+ (R03443, EC 1.2.1.38). Catalysed by N-acetyl-gamma-glutamyl-phosphate reductase: argC (BMA2590).
4. N-Acetyl-L-glutamate 5-semialdehyde <=> N-Acetylornithine. N-Acetylornithine + 2-Oxoglutarate <=> N-Acetyl-L-glutamate 5-semialdehyde + L-Glutamate (R02283, EC 2.6.1.11). Catalysed by acetylornithine/N-succinyldiaminopimelate aminotransferase: argD.
5. N-Acetylornithine <=> L-Ornithine. N-Acetylornithine + H2O <=> Acetate + L-Ornithine (R00669, EC 3.5.1.16). Catalysed by acetylornithine deacetylase: argE (BMA1493). Alternatively: N-Acetylornithine + L-Glutamate <=> L-Ornithine + N-Acetyl-L-glutamate (R02282, EC 2.3.1.35). Catalysed by glutamate N-acetyltransferase / amino-acid N-acetyltransferase: argJ.

Glyoxylate cycle (module M00012, complete in this genome)
1. Acetyl-CoA + Oxaloacetate <=> Citrate. Reaction R00351 (BMA2258, gltA, BMAA1869), as in step 1 of module M00009.
2. Citrate <=> cis-Aconitate. Reaction R01325 (acnA), as in step 2 of module M00009.
3. cis-Aconitate <=> Isocitrate. Reaction R01900 (acnA), as in step 2 of module M00009.
4. Isocitrate <=> Glyoxylate. Isocitrate <=> Succinate + Glyoxylate (R00479, EC 4.1.3.1). Catalysed by isocitrate/methylisocitrate lyase: aceA.
5. Acetyl-CoA + Glyoxylate <=> (S)-Malate. (S)-Malate + CoA <=> Acetyl-CoA + H2O + Glyoxylate (R00472, EC 2.3.3.9). Catalysed by malate synthase: aceB (BMA1590).
6. (S)-Malate <=> Oxaloacetate. Reaction R00342 (mdh), as in step 10 of module M00009.

Threonine biosynthesis, aspartate => homoserine => threonine (module M00018, complete in this genome)
1. L-Aspartate <=> 4-Phospho-L-aspartate. Reaction R00480 (BMA1652), as in step 1 of module M00016.
2. 4-Phospho-L-aspartate <=> L-Aspartate 4-semialdehyde. Reaction R02291 (asd), as in step 2 of module M00016.
3. L-Aspartate 4-semialdehyde <=> L-Homoserine. L-Homoserine + NAD+ <=> L-Aspartate 4-semialdehyde + NADH + H+ (R01773, EC 1.1.1.3). Catalysed by homoserine dehydrogenase: hom (BMA1385). Alternatively: L-Homoserine + NADP+ <=> L-Aspartate 4-semialdehyde + NADPH + H+ (R01775, EC 1.1.1.3). Catalysed by homoserine dehydrogenase: hom.
4. L-Homoserine <=> O-Phospho-L-homoserine. ATP + L-Homoserine <=> ADP + O-Phospho-L-homoserine (R01771, EC 2.7.1.39). Catalysed by homoserine kinase type II: thrB (BMAA0307).
5. O-Phospho-L-homoserine <=> L-Threonine. O-Phospho-L-homoserine + H2O <=> L-Threonine + Orthophosphate (R01466, EC 4.2.3.1). Catalysed by threonine synthase: thrC (BMA1384).

Pyrimidine deoxyribonucleotide biosynthesis, UDP => dTTP (module M00938, complete in this genome)
1. UDP <=> dUDP. Reaction R02018 (nrdA, BMAA2027, nrdB), as in step 7 of module M00053.
2. dUDP <=> dUTP. Reaction R02331 (ndk), as in step 8 of module M00053.
3. dUTP <=> dUMP. dUTP + H2O <=> dUMP + Diphosphate (R02100, EC 3.6.1.23). Catalysed by dUTP diphosphatase: dut (BMA2245).
4. dUMP <=> dTMP. dUMP + 5,10-Methylenetetrahydrofolate <=> Dihydrofolate + dTMP (R02101, EC 2.1.1.45). Catalysed by thymidylate synthase: thyA (BMA0382).
5. dTMP <=> dTDP. ATP + dTMP <=> ADP + dTDP (R02094, EC 2.7.4.9). Catalysed by dTMP kinase: tmk (BMA1425).
6. dTDP <=> dTTP. ATP + dTDP <=> ADP + dTTP (R02093, EC 2.7.4.6). Catalysed by nucleoside-diphosphate kinase: ndk.

Adenine ribonucleotide degradation, AMP => Urate (module M00958, complete in this genome)
1. AMP <=> IMP. Reaction R00181. No gene is listed for this step.
2. IMP <=> Inosine. IMP + H2O <=> Inosine + Orthophosphate (R01126, EC 3.1.3.5). Catalysed by 5'/3'-nucleotidase: surE (BMA1357).
3. From the substrate of step 1: AMP <=> Adenosine. AMP + H2O <=> Adenosine + Orthophosphate (R00183, EC 3.1.3.5). Catalysed by 5'/3'-nucleotidase: surE.
4. Adenosine <=> Inosine. Adenosine + H2O <=> Inosine + Ammonia (R01560, EC 3.5.4.4). Catalysed by purine-nucleoside/S-methyl-5'-thioadenosine phosphorylase / adenosine deaminase: BMA1323.
5. Inosine <=> Hypoxanthine. Inosine + Orthophosphate <=> Hypoxanthine + alpha-D-Ribose 1-phosphate (R01863, EC 2.4.2.1). Catalysed by purine-nucleoside/S-methyl-5'-thioadenosine phosphorylase / adenosine deaminase: BMA1323.
6. Hypoxanthine <=> Xanthine. Hypoxanthine + NAD+ + H2O <=> Xanthine + NADH + H+ (R01768, EC 1.17.1.4). Catalysed by xanthine dehydrogenase small subunit: BMA2042; xanthine dehydrogenase large subunit: BMA2041.
7. Xanthine <=> Urate. Xanthine + NAD+ + H2O <=> Urate + NADH + H+ (R02103, EC 1.17.1.4). Catalysed by xanthine dehydrogenase small subunit: BMA2042; xanthine dehydrogenase large subunit: BMA2041.

Guanine ribonucleotide biosynthesis, IMP => GDP,GTP (module M00050, complete in this genome)
1. IMP <=> Xanthosine 5'-phosphate. IMP + NAD+ + H2O <=> Xanthosine 5'-phosphate + NADH + H+ (R01130, EC 1.1.1.205). Catalysed by IMP dehydrogenase: guaB (BMA1524).
2. Xanthosine 5'-phosphate <=> GMP. ATP + Xanthosine 5'-phosphate + Ammonia <=> AMP + Diphosphate + GMP (R01230, EC 6.3.5.2). Catalysed by GMP synthase (glutamine-hydrolysing): guaA (BMA1522), BMA2919. Alternatively: ATP + Xanthosine 5'-phosphate + L-Glutamine + H2O <=> AMP + Diphosphate + GMP + L-Glutamate (R01231, EC 6.3.5.2). Catalysed by GMP synthase (glutamine-hydrolysing): guaA, BMA2919.
3. GMP <=> GDP. ATP + GMP <=> ADP + GDP (R00332, EC 2.7.4.8). Catalysed by guanylate kinase: gmk (BMA2096).
4. GDP <=> GTP. ATP + GDP <=> ADP + GTP (R00330, EC 2.7.4.6). Catalysed by nucleoside-diphosphate kinase: ndk.

Pyrimidine ribonucleotide biosynthesis, UMP => UDP/UTP,CDP/CTP (module M00052, complete in this genome)
1. UMP <=> UDP. ATP + UMP <=> ADP + UDP (R00158, EC 2.7.4.22). Catalysed by uridylate kinase: pyrH (BMA1553).
2. UDP <=> UTP. ATP + UDP <=> ADP + UTP (R00156, EC 2.7.4.6). Catalysed by nucleoside-diphosphate kinase: ndk.
3. UTP <=> CTP. ATP + UTP + Ammonia <=> ADP + Orthophosphate + CTP (R00571, EC 6.3.4.2). Catalysed by CTP synthase: pyrG (BMA1691). Alternatively: ATP + UTP + L-Glutamine + H2O <=> ADP + Orthophosphate + CTP + L-Glutamate (R00573, EC 6.3.4.2). Catalysed by CTP synthase: pyrG.
4. CTP <=> CDP. ATP + CDP <=> ADP + CTP (R00570, EC 2.7.4.6). Catalysed by nucleoside-diphosphate kinase: ndk.

ADP-LDmanHep biosynthesis, sedoheptulose-7P => ADP-LDmanHep (module M00064, complete in this genome)
1. Sedoheptulose 7-phosphate <=> D-glycero-beta-D-manno-Heptose 7-phosphate (R05645, EC 5.3.1.28). Catalysed by D-sedoheptulose 7-phosphate isomerase: gmhA (BMA2295), BMA2800.
2. D-glycero-beta-D-manno-Heptose 7-phosphate <=> D-glycero-beta-D-manno-Heptose 1,7-bisphosphate. ATP + D-glycero-beta-D-manno-Heptose 7-phosphate <=> ADP + D-glycero-beta-D-manno-Heptose 1,7-bisphosphate (R05646, EC 2.7.1.167). Catalysed by D-glycero-beta-D-manno-heptose-7-phosphate kinase: rfaE (BMA0422).
3. D-glycero-beta-D-manno-Heptose 1,7-bisphosphate <=> D-glycero-beta-D-manno-Heptose 1-phosphate. D-glycero-beta-D-manno-Heptose 1,7-bisphosphate + H2O <=> D-glycero-beta-D-manno-Heptose 1-phosphate + Orthophosphate (R05647, EC 3.1.3.82). Catalysed by D-glycero-D-manno-heptose 1,7-bisphosphate phosphatase: BMA0217, gmhB (BMA2293), BMAA1990.
4. D-glycero-beta-D-manno-Heptose 1-phosphate <=> ADP-D-glycero-beta-D-manno-heptose. ATP + D-glycero-beta-D-manno-Heptose 1-phosphate <=> Diphosphate + ADP-D-glycero-beta-D-manno-heptose (R05644, EC 2.7.7.70). Catalysed by D-glycero-beta-D-manno-heptose 1-phosphate adenylyltransferase: BMA0072.
5. ADP-D-glycero-beta-D-manno-heptose <=> ADP-L-glycero-beta-D-manno-heptose (R05176, EC 5.1.3.20). Catalysed by ADP-L-glycero-D-manno-heptose 6-epimerase: rfaD (BMA0421).

Tyrosine degradation, tyrosine => homogentisate (module M00044, complete in this genome)
1. L-Tyrosine <=> 3-(4-Hydroxyphenyl)pyruvate. L-Tyrosine + 2-Oxoglutarate <=> 3-(4-Hydroxyphenyl)pyruvate + L-Glutamate (R00734, EC 2.6.1.57, 2.6.1.9). Catalysed by histidinol-phosphate aminotransferase: hisC-1, hisC-2; aromatic-amino-acid transaminase: tyrB-1 (BMAA0667), tyrB-2 (BMAA0879).
2. 3-(4-Hydroxyphenyl)pyruvate <=> Homogentisate. 3-(4-Hydroxyphenyl)pyruvate + Oxygen <=> Homogentisate + CO2 (R02521, EC 1.13.11.27). Catalysed by 4-hydroxyphenylpyruvate dioxygenase: hppD (BMA2582).
3. Homogentisate <=> 4-Maleylacetoacetate. Homogentisate + Oxygen <=> 4-Maleylacetoacetate (R02519, EC 1.13.11.5). Catalysed by homogentisate 1,2-dioxygenase: hmgA (BMA2056).
4. 4-Maleylacetoacetate <=> 4-Fumarylacetoacetate (R03181, EC 5.2.1.2). Catalysed by maleylacetoacetate isomerase: maiA (BMA3128).
5. 4-Fumarylacetoacetate <=> Acetoacetate + Fumarate. Acetoacetate + Fumarate <=> 4-Fumarylacetoacetate + H2O (R01364, EC 3.7.1.2). Catalysed by fumarylacetoacetase: fahA (BMA2055); fumarylacetoacetate (FAA) hydrolase: BMA0077.

Histidine degradation, histidine => N-formiminoglutamate => glutamate (module M00045, complete in this genome)
1. L-Histidine <=> Urocanate. L-Histidine <=> Urocanate + Ammonia (R01168, EC 4.3.1.3). Catalysed by histidine ammonia-lyase: hutH (BMA0645).
2. Urocanate <=> 4-Imidazolone-5-propanoate. 4-Imidazolone-5-propanoate <=> Urocanate + H2O (R02914, EC 4.2.1.49). Catalysed by urocanate hydratase: hutU (BMA0647).
3. 4-Imidazolone-5-propanoate <=> N-Formimino-L-glutamate. 4-Imidazolone-5-propanoate + H2O <=> N-Formimino-L-glutamate (R02288, EC 3.5.2.7). Catalysed by imidazolonepropionase: hutI (BMA0649).
4. N-Formimino-L-glutamate <=> N-Formyl-L-glutamate. N-Formimino-L-glutamate + H2O <=> N-Formyl-L-glutamate + Ammonia (R02286, EC 3.5.3.13). Catalysed by formimidoylglutamate deiminase: hutF (BMA0650).
5. N-Formyl-L-glutamate <=> L-Glutamate. N-Formyl-L-glutamate + H2O <=> Formate + L-Glutamate (R00525, EC 3.5.1.68). Catalysed by N-formylglutamate deformylase: hutG (BMA0652).

Pantothenate biosynthesis, valine/L-aspartate => pantothenate (module M00119, complete in this genome)
1. L-Valine <=> 3-Methyl-2-oxobutanoic acid. Reaction R01214 (ilvE), as in step 5 of module M00019.
2. 3-Methyl-2-oxobutanoic acid <=> 2-Dehydropantoate. 5,10-Methylenetetrahydrofolate + 3-Methyl-2-oxobutanoic acid + H2O <=> Tetrahydrofolate + 2-Dehydropantoate (R01226, EC 2.1.2.11). Catalysed by 3-methyl-2-oxobutanoate hydroxymethyltransferase: panB (BMA2323).
3. 2-Dehydropantoate <=> (R)-Pantoate. (R)-Pantoate + NADP+ <=> 2-Dehydropantoate + NADPH + H+ (R02472, EC 1.1.1.169). Catalysed by 2-dehydropantoate 2-reductase: panE-1 (BMA0348), panE-2 (BMA1471), panE-3 (BMA2264).
4. New starting compound: L-Aspartate <=> beta-Alanine. L-Aspartate <=> beta-Alanine + CO2 (R00489, EC 4.1.1.11). Catalysed by aspartate 1-decarboxylase: panD (BMA0700).
5. (R)-Pantoate + beta-Alanine <=> Pantothenate. ATP + (R)-Pantoate + beta-Alanine <=> AMP + Diphosphate + Pantothenate (R02473, EC 6.3.2.1). Catalysed by pantoate--beta-alanine ligase: panC (BMA0701).

Coenzyme A biosynthesis, pantothenate => CoA (module M00120, complete in this genome)
1. Pantothenate <=> D-4'-Phosphopantothenate. ATP + Pantothenate <=> ADP + D-4'-Phosphopantothenate (R03018, EC 2.7.1.33). Catalysed by type III pantothenate kinase: BMA0070.
2. D-4'-Phosphopantothenate <=> (R)-4'-Phosphopantothenoyl-L-cysteine. CTP + D-4'-Phosphopantothenate + L-Cysteine <=> CMP + Diphosphate + (R)-4'-Phosphopantothenoyl-L-cysteine (R04231, EC 6.3.2.5). Catalysed by phosphopantothenoylcysteine decarboxylase / phosphopantothenate---cysteine ligase: coaBC (BMA2244).
3. (R)-4'-Phosphopantothenoyl-L-cysteine <=> Pantetheine 4'-phosphate. (R)-4'-Phosphopantothenoyl-L-cysteine <=> Pantetheine 4'-phosphate + CO2 (R03269, EC 4.1.1.36). Catalysed by phosphopantothenoylcysteine decarboxylase / phosphopantothenate---cysteine ligase: coaBC.
4. Pantetheine 4'-phosphate <=> Dephospho-CoA. ATP + Pantetheine 4'-phosphate <=> Diphosphate + Dephospho-CoA (R03035, EC 2.7.7.3). Catalysed by pantetheine-phosphate adenylyltransferase: coaD (BMA3125).
5. Dephospho-CoA <=> CoA. ATP + Dephospho-CoA <=> ADP + CoA (R00130, EC 2.7.1.24). Catalysed by dephospho-CoA kinase: BMA2534.

Biotin biosynthesis, pimeloyl-ACP/CoA => biotin (module M00123, complete in this genome)
1. Pimeloyl-[acyl-carrier protein] <=> 8-Amino-7-oxononanoate. Pimeloyl-[acyl-carrier protein] + L-Alanine <=> 8-Amino-7-oxononanoate + Acyl-carrier protein + CO2 (R10124, EC 2.3.1.47). Catalysed by 8-amino-7-oxononanoate synthase: bioF (BMA0101).
2. New starting compound: Pimeloyl-CoA <=> 8-Amino-7-oxononanoate. Pimeloyl-CoA + L-Alanine <=> 8-Amino-7-oxononanoate + CoA + CO2 (R03210, EC 2.3.1.47). Catalysed by 8-amino-7-oxononanoate synthase: bioF.
3. 8-Amino-7-oxononanoate <=> 7,8-Diaminononanoate. S-Adenosyl-L-methionine + 8-Amino-7-oxononanoate <=> S-Adenosyl-4-methylthio-2-oxobutanoate + 7,8-Diaminononanoate (R03231, EC 2.6.1.62). Catalysed by adenosylmethionine---8-amino-7-oxononanoate aminotransferase: bioA (BMA0100).
4. 7,8-Diaminononanoate <=> Dethiobiotin. ATP + 7,8-Diaminononanoate + CO2 <=> ADP + Orthophosphate + Dethiobiotin (R03182, EC 6.3.3.3). Catalysed by dethiobiotin synthetase: bioD (BMA0102).
5. Dethiobiotin <=> Biotin. Dethiobiotin + Sulfur donor + 2 S-Adenosyl-L-methionine + 2 e- + 2 H+ <=> Biotin + 2 L-Methionine + 2 5'-Deoxyadenosine (R01078, EC 2.8.1.6). Catalysed by biotin synthase: bioB (BMA0103).

Homoprotocatechuate degradation, homoprotocatechuate => 2-oxohept-3-enedioate (module M00533, complete in this genome)
1. 3,4-Dihydroxyphenylacetate <=> 2-Hydroxy-5-carboxymethylmuconate semialdehyde. 3,4-Dihydroxyphenylacetate + Oxygen <=> 2-Hydroxy-5-carboxymethylmuconate semialdehyde (R03303, EC 1.13.11.15). Catalysed by 3,4-dihydroxyphenylacetate 2,3-dioxygenase: hpcB (BMAA1137).
2. 2-Hydroxy-5-carboxymethylmuconate semialdehyde <=> 5-Carboxymethyl-2-hydroxymuconate. 2-Hydroxy-5-carboxymethylmuconate semialdehyde + NAD+ + H2O <=> 5-Carboxymethyl-2-hydroxymuconate + NADH + H+ (R04418, EC 1.2.1.60). Catalysed by 5-carboxymethyl-2-hydroxymuconic-semialdehyde dehydrogenase: hpcE (BMAA1138).
3. 5-Carboxymethyl-2-hydroxymuconate <=> 5-Carboxy-2-oxohept-3-enedioate (R04379, EC 5.3.3.10). Catalysed by 5-carboxymethyl-2-hydroxymuconate isomerase: hpcD (BMAA1136).
4. 5-Carboxy-2-oxohept-3-enedioate <=> 2-Hydroxyhepta-2,4-dienedioate. 5-Carboxy-2-oxohept-3-enedioate <=> 2-Hydroxyhepta-2,4-dienedioate + CO2 (R04380, EC 4.1.1.68). Catalysed by 5-oxopent-3-ene-1,2,5-tricarboxylate decarboxylase / 2-hydroxyhepta-2,4-diene-1,7-dioate isomerase: BMAA1139, BMAA1140.
5. 2-Hydroxyhepta-2,4-dienedioate <=> 2-Oxohept-3-enedioate. 2-Oxohept-3-enedioate <=> 2-Hydroxyhepta-2,4-dienedioate (R04134, EC 5.3.3.-). Catalysed by 5-oxopent-3-ene-1,2,5-tricarboxylate decarboxylase / 2-hydroxyhepta-2,4-diene-1,7-dioate isomerase: BMAA1139, BMAA1140.

Galactonate degradation, De Ley-Doudoroff pathway, galactonate => glycerate-3P (module M00552, complete in this genome)
1. D-Galactonate <=> 2-Dehydro-3-deoxy-D-galactonate. D-Galactonate <=> 2-Dehydro-3-deoxy-D-galactonate + H2O (R03033, EC 4.2.1.6). Catalysed by galactonate dehydratase: dgoA (BMA0254).
2. 2-Dehydro-3-deoxy-D-galactonate <=> 2-Dehydro-3-deoxy-6-phospho-D-galactonate. ATP + 2-Dehydro-3-deoxy-D-galactonate <=> ADP + 2-Dehydro-3-deoxy-6-phospho-D-galactonate (R03387, EC 2.7.1.58). Catalysed by 2-dehydro-3-deoxygalactonokinase: dgoK (BMA2489).
3. 2-Dehydro-3-deoxy-6-phospho-D-galactonate <=> D-Glyceraldehyde 3-phosphate. 2-Dehydro-3-deoxy-6-phospho-D-galactonate <=> Pyruvate + D-Glyceraldehyde 3-phosphate (R01064, EC 4.1.2.21). Catalysed by 2-dehydro-3-deoxyphosphogalactonate aldolase: BMA2488.
4. D-Glyceraldehyde 3-phosphate <=> 3-Phospho-D-glyceroyl phosphate. Reaction R01061 (gap), as in step 6 of module M00001.
5. 3-Phospho-D-glyceroyl phosphate <=> 3-Phospho-D-glycerate. Reaction R01512 (pgk), as in step 7 of module M00001.

Arginine succinyltransferase pathway, arginine => glutamate (module M00879, complete in this genome)
1. L-Arginine <=> N2-Succinyl-L-arginine. Succinyl-CoA + L-Arginine <=> CoA + N2-Succinyl-L-arginine (R00832, EC 2.3.1.109). Catalysed by arginine N-succinyltransferase: BMA0592, BMA0593.
2. N2-Succinyl-L-arginine <=> N2-Succinyl-L-ornithine. N2-Succinyl-L-arginine + 2 H2O <=> N2-Succinyl-L-ornithine + CO2 + 2 Ammonia (R04189, EC 3.5.3.23). Catalysed by succinylarginine dihydrolase: astB (BMA0595).
3. N2-Succinyl-L-ornithine <=> N-Succinyl-L-glutamate 5-semialdehyde. N2-Succinyl-L-ornithine + 2-Oxoglutarate <=> N-Succinyl-L-glutamate 5-semialdehyde + L-Glutamate (R04217, EC 2.6.1.81). Catalysed by succinylornithine aminotransferase: astC (BMA0591).
4. N-Succinyl-L-glutamate 5-semialdehyde <=> N-Succinyl-L-glutamate. N-Succinyl-L-glutamate 5-semialdehyde + NAD+ + H2O <=> N-Succinyl-L-glutamate + NADH + H+ (R05049, EC 1.2.1.71). Catalysed by succinylglutamic semialdehyde dehydrogenase: astD (BMA0594).
5. N-Succinyl-L-glutamate <=> L-Glutamate. N-Succinyl-L-glutamate + H2O <=> L-Glutamate + Succinate (R00411, EC 3.5.1.96). Catalysed by succinylglutamate desuccinylase: astE (BMA0596).

Molybdenum cofactor biosynthesis, GTP => molybdenum cofactor (module M00880, complete in this genome)
1. GTP <=> (8S)-3',8-Cyclo-7,8-dihydroguanosine 5'-triphosphate. GTP + S-Adenosyl-L-methionine + Reduced acceptor <=> (8S)-3',8-Cyclo-7,8-dihydroguanosine 5'-triphosphate + 5'-Deoxyadenosine + L-Methionine + Acceptor (R09394, EC 4.1.99.22). Catalysed by GTP 3',8-cyclase: moaA (BMA0519), BMA1615.
2. (8S)-3',8-Cyclo-7,8-dihydroguanosine 5'-triphosphate <=> Precursor Z. (8S)-3',8-Cyclo-7,8-dihydroguanosine 5'-triphosphate + H2O <=> Precursor Z + Diphosphate (R11372, EC 4.6.1.17). Catalysed by cyclic pyranopterin monophosphate synthase: BMA0283.
3. Precursor Z <=> Molybdopterin. Precursor Z + 2 Thiocarboxy-[sulfur-carrier protein] <=> Molybdopterin + 2 Sulfur-carrier protein (R09395, EC 2.8.1.12). Catalysed by molybdopterin synthase catalytic subunit: moaE (BMA1380).
4. Molybdopterin <=> Adenylated molybdopterin. ATP + Molybdopterin <=> Diphosphate + Adenylated molybdopterin (R09726, EC 2.7.7.75). Catalysed by molybdopterin adenylyltransferase: mog (BMA0391).
5. Adenylated molybdopterin <=> Molybdoenzyme molybdenum cofactor. Adenylated molybdopterin + Molybdate <=> Molybdoenzyme molybdenum cofactor + AMP + H2O (R09735, EC 2.10.1.1). Catalysed by molybdopterin molybdotransferase: moeA-1 (BMA0517), moeA-2 (BMA1382).

Adenine ribonucleotide biosynthesis, IMP => ADP,ATP (module M00049, complete in this genome)
1. IMP <=> N6-(1,2-Dicarboxyethyl)-AMP. GTP + IMP + L-Aspartate <=> GDP + Orthophosphate + N6-(1,2-Dicarboxyethyl)-AMP (R01135, EC 6.3.4.4). Catalysed by adenylosuccinate synthase: purA (BMA1333).
2. N6-(1,2-Dicarboxyethyl)-AMP <=> AMP. N6-(1,2-Dicarboxyethyl)-AMP <=> Fumarate + AMP (R01083, EC 4.3.2.2). Catalysed by adenylosuccinate lyase: purB.
